SRR9275357.asm1 (Gibbons-Lab/2021_microbiome_course_data): Central Metabolism
Organism: an organism or community that the file does not name
3 reactions and 3 genes.
The model file names no subsystems; reactions are grouped by the subsystem or pathway that their identifiers have in BiGG, VMH, KEGG or MetaCyc, so a group may be only a fragment of its pathway.

reaction | equation | compartment | EC | gene rule | PMID
1,3-propanediol dehydrogenase | 3-Hydroxypropanal + H+ + NADH <-> 1,3-Propanediol + NAD+ | cytosol | 1.1.1.202 | k141_33_21 | -
Fumarate reductase / succinate dehydrogenase (irreversible) (periplasmic, membrane potential dissipating) | 2 H+ [periplasm] + Menaquinone 8 [cytosol] + Succinate [cytosol] -> Fumarate [cytosol] + 2 H+ [cytosol] + Menaquinol 8 [cytosol] | several | - | k141_1_51 | -
Pyruvate,phosphate dikinase. | ATP + Phosphate + Pyruvate -> AMP + H+ + Phosphoenolpyruvate + Diphosphate | cytosol | 2.7.9.1 | k141_31_74 | -